2702.185 (emmamglass/bacterialvaginosis_interactions): Cysteine and methionine metabolism
Organism: Gardnerella vaginalis
15 reactions and 16 genes.
The model file names no subsystems; reactions are grouped by the subsystem or pathway that their identifiers have in BiGG, VMH, KEGG or MetaCyc, so a group may be only a fragment of its pathway.
The model names genes by KEGG entries, such as mpl:Mpal_1220. These are probably homologs, not this organism's own genes.

reaction | equation | compartment | EC | gene rule | PMID
rxn27109_c: Serine Acetyltransferase | Acetyl-CoA + L-Serine <=> O-Acetyl-L-serine + CoA | cytosol | 2.3.1.30 | mpl:Mpal_1220 or gvg:HMPREF0421_21032 | -
rxn32343_c: Cysteine Synthase | H2S + O-Acetyl-L-serine => Acetate + L-Cysteine | cytosol | 2.5.1.47, 2.5.1.65 | gvg:HMPREF0421_21031 or pfla:Pflav_073950 | -
rxn34671_c: CGT | L-Glutamate + Mercaptopyruvate <=> 2-Oxoglutarate + L-Cysteine | cytosol | 2.6.1.1, 2.6.1.3 | gvg:HMPREF0421_20325 | -
rxn33740_c: L-Cysteate:2-oxoglutarate aminotransferase | L-Cysteate + 2-Oxoglutarate <=> 3-Sulfopyruvate + L-Glutamate | cytosol | 2.6.1.1 | gvg:HMPREF0421_20325 | -
rxn33295_c: 3-Sulfino-L-Alanine:2-Oxoglutarate Aminotransferase | 3-Sulfinoalanine + 2-Oxoglutarate <=> 3-Sulfinopyruvate + L-Glutamate | cytosol | 2.6.1.1 | gvg:HMPREF0421_20325 | -
rxn02228_c: 3-Mercaptolactate:NAD+ oxidoreductase | 3-Mercaptolactate + NAD <=> Mercaptopyruvate + NADH + H+ | cytosol | 1.1.1.27 | gvg:HMPREF0421_20527 or gva:HMPREF0424_0663 | -
rxn30734_c: 5'-methylthioadenosine nucleosidase | H2O + 5-Methylthioadenosine <=> 5-Methylthio-D-ribose + Adenine | cytosol | 3.2.2.16, 3.2.2.9 | gvh:HMPREF9231_1204 | -
rxn00143_c: S-Adenosyl-L-homocysteine homocysteinylribohydrolase | H2O + S-Adenosyl-homocysteine <=> S-Ribosylhomocysteine + Adenine | cytosol | 3.2.2.9 | gvh:HMPREF9231_1204 | -
rxn14169_c: S-(5-deoxy-D-ribos-5-yl)-L-homocysteine homocysteine-lyase[(4S)-4,5-dihydroxypentan-2,3-dione-forming] | S-Ribosylhomocysteine => N-(3-Oxododecanoyl)homoserine lactone + Homocysteine | cytosol | 4.4.1.21 | gvg:HMPREF0421_20913 | -
rxn33400_c: ADENOSYLHOMOCYSTEINASE-RXN | H2O + S-Adenosyl-homocysteine <=> Homocysteine + Adenosine | cytosol | 3.3.1.1 | gvh:HMPREF9231_1173 | -
rxn35345_c: 5-Methyltetrahydrofolate:L-homocysteine S-methyltransferase | 5-Methyltetrahydrofolate + Homocysteine <=> L-Methionine + Tetrahydrofolate | cytosol | 2.1.1.13 | daa:AKL17_2636 | -
rxn28979_c: Methionine Adenosyltransferase | H2O + ATP + L-Methionine => Phosphate + PPi + S-Adenosyl-L-methionine + H+ | cytosol | 2.5.1.6 | gvg:HMPREF0421_20762 | -
rxn35283_c: DNA (cytosine-5-)-methyltransferase | DNA cytosine + S-Adenosyl-L-methionine <=> S-Adenosyl-homocysteine + DNA 5-methylcytosine + H+ | cytosol | 2.1.1.37 | lsn:LSA_1p00140 or plh:VT85_23895 | -
rxn35284_c: 5-Methyltetrahydropteroyltriglutamate---Homocysteine S-Methyltransferase | Homocysteine + 5-Methyltetrahydropteroyltri-L-glutamate => L-Methionine + Tetrahydropteroyltri-L-glutamate | cytosol | 2.1.1.14 | gvh:HMPREF9231_0819 | -
rxn00426_c: L-Serine hydro-lyase (deaminating) | L-Serine <=> Dehydroalanine + H2O | cytosol | 4.3.1.17 | gvg:HMPREF0421_20456 | -